Biosynthesis of type II polyketide products - Streptomyces sp. ICC1
KEGG pathway stii01057
Organism: Streptomyces sp. ICC1 (Prokaryotes > Bacteria > Actinomycetota > Streptomyces)
The steps and any description are KEGG's general ones. This genome's genes are matched to them by orthology.
Only part of this genome's gene assignments is listed here.
Class: Metabolism > Metabolism of terpenoids and polyketides

Reactions:
  Octaketide bicyclic intermediate => (R)-Chiral alcohol. Octaketide bicyclic intermediate + NADPH + H+ <=> (R)-Chiral alcohol + NADP+ (R09309, EC 1.1.1.-). Catalysed by ketoreductase RED2: DRB96_22745.
  (R)-Chiral alcohol <=> (R)-Hemiketal (R09310). Catalysed by ketoreductase RED2: DRB96_22745.
